One subsystem of Gut microbiome atlas model msp_0488, a genome-scale metabolic model of Acidaminococcus massiliensis (metagenomic species pangenome msp_0488): 10 reactions.
The model file names no subsystems; reactions are grouped by the subsystem or pathway that their identifiers have in BiGG, VMH, KEGG or MetaCyc, so a group may be only a fragment of its pathway.

reaction | equation | compartment | EC | gene rule | PMID
beta-D-Glucoside glucohydrolase | H2O + CELB => 2 beta-D-Glucose | cytosol | 3.2.1.21 | - | -
alpha-D-Glucoside glucohydrolase | H2O + Maltose => 2 D-Glucose | cytosol | 3.2.1.20 | - | -
1,4-beta-D-Glucan glucohydrolase | H2O + CELB => 2 D-Glucose | cytosol | 3.2.1.74, 3.2.1.21 | - | -
UDPglucuronate 4-epimerase | UDPglucuronate <=> UDPgalacturonate | cytosol | 5.1.3.6 | - | -
Protein-N(pai)-phosphohistidine:sugar N(pai)-phosphotransferase | H+ + Sucrose + Protein N-pros-phosphohistidine => 6-Phosphosucrose + Protein histidine | cytosol | 2.7.1.69 | - | -
1,4-alpha-D-Glucan:orthophosphate alpha-D-glucosyltransferase | Phosphate + H+ + Starch <=> Glucose-1-phosphate + Amylose | cytosol | 2.4.1.1 | - | -
ATP:alpha-D-glucose-1-phosphate adenyltransferase | ATP + Glucose-1-phosphate <=> PPi + ADPglucose | cytosol | 2.7.7.27 | - | -
D-Glucoside glucohydrolase | H2O + D-Glucoside => D-Glucose + ROH | cytosol | 3.2.1.21 | - | -
Protein-N(pai)-phosphohistidine:sugar N(pai)-phosphotransferase | H+ + Maltose + Protein N-pros-phosphohistidine => maltose-6-phosphate + Protein histidine | cytosol | 2.7.1.69 | - | -
rxn11965 | H+ + TRHL + Protein N-pros-phosphohistidine => Trehalose 6-phosphate + Protein histidine | cytosol | 2.7.1.69 | - | -

Subsystem: Starch and sucrose metabolism